Glycine, serine and threonine metabolism in an organism or community that the file does not name
Subsystem of SRR9222082.asm1 (Gibbons-Lab/2021_microbiome_course_data), a genome-scale metabolic model of an organism or community that the file does not name. It holds 7 reactions and 6 genes.
The model file names no subsystems; reactions are grouped by the subsystem or pathway that their identifiers have in BiGG, VMH, KEGG or MetaCyc, so a group may be only a fragment of its pathway.

- Choline + Nicotinamide adenine dinucleotide phosphate => Betaine aldehyde + H+ + Nicotinamide adenine dinucleotide phosphate - reduced in the cytosol. CHOLD3, encoded by k141_17_92.
- Betaine aldehyde + H2O + Nicotinamide adenine dinucleotide => Glycine betaine + 2 H+ + Nicotinamide adenine dinucleotide - reduced in the cytosol. Betaine-aldehyde dehydrogenase (EC 1.2.1.8), encoded by k141_11_30. Rhea 15305, 15306; KEGG R02565; MetaNetX MNXR96237.
- L-2,4-Diaminobutanoate + 2-Oxoglutarate + H+ => L-Aspartate 4-semialdehyde + L-Glutamate in the cytosol. DABAAT (EC 2.6.1.76), encoded by k141_47_75. Rhea 11160, 11161; KEGG R06977; MetaNetX MNXR97074.
- Glycine + H+ + Lipoylprotein S2X => S Aminomethyldihydrolipoylprotein CH6NS2X + CO2 in the cytosol. Glycine-cleavage complex (EC 1.4.4.2), encoded by k141_47_54. KEGG R03425; MetaNetX MNXR100067.
- 2-Oxobutanoate + Coenzyme A + Nicotinamide adenine dinucleotide => CO2 + Nicotinamide adenine dinucleotide - reduced + Propanoyl-CoA in the cytosol. 2-Oxobutanoate dehydrogenase, cytosolic, encoded by k141_47_54. Rhea 33223, 33224; MetaNetX MNXR102133.
- L-Serine <=> D-Serine in the cytosol. Serine racemase (EC 5.1.1.10, 5.1.1.18), encoded by k141_34_156. Rhea 10980, 10981; KEGG R00589; MetaNetX MNXR104348.
- L-Serine => H+ + Ammonia + Pyruvate in the cytosol. L-serine ammonia-lyase (EC 4.3.1.15, 4.3.1.17, 4.3.1.19), encoded by k141_12_10. Rhea 19169, 19170; KEGG R00220, R00223; MetaNetX MNXR104339.

Genes: k141_11_30, k141_17_92, k141_47_75, k141_47_54, k141_34_156, k141_12_10